Glycerophospholipid metabolism in an organism or community that the file does not name
Subsystem of bin_15_metaspades (gzampieri/coco_paper), a genome-scale metabolic model of an organism or community that the file does not name. It holds 83 reactions and 4 genes.
The model file names no subsystems; reactions are grouped by the subsystem or pathway that their identifiers have in BiGG, VMH, KEGG or MetaCyc, so a group may be only a fragment of its pathway.

reaction | equation | compartment | EC | gene rule | PMID
Acyl-(acyl carrier protein):phosphate acyltransferase (C12:0) | Dodecanoyl-ACP (n-C12:0ACP) + H+ + Phosphate → Acyl carrier protein + Dodecanoly-phosphate (n-C12:0) | cytosol | - | bin_15_metaspades__6_46 | -
Acylphosphatase (C12:0) | Dodecanoly-phosphate (n-C12:0) + H2O → Dodecanoate (n-C12:0) + 2 H+ + Phosphate | cytosol | - | - | -
2-acyl-glycerophospho-ethanolamine acyltransferase (n-C12:0) | 2-Acyl-sn-glycero-3-phosphoethanolamine (n-C12:0) + ATP + Dodecanoate (n-C12:0) → AMP + Phosphatidylethanolamine (didodecanoyl, n-C12:0) + Diphosphate | cytosol | - | - | -
Acyl-(acyl carrier protein):phosphate acyltransferase (C14:0) | H+ + Myristoyl-ACP (n-C14:0ACP) + Phosphate → Acyl carrier protein + Tetradecanoyl-phosphate (n-C14:0) | cytosol | - | bin_15_metaspades__6_46 | -
Acylphosphatase (C14:0) | H2O + Tetradecanoyl-phosphate (n-C14:0) → 2 H+ + Phosphate + Tetradecanoate (n-C14:0) | cytosol | - | - | -
2-acyl-glycerophospho-ethanolamine acyltransferase (n-C14:0) | 2-Acyl-sn-glycero-3-phosphoethanolamine (n-C14:0) + ATP + Tetradecanoate (n-C14:0) → AMP + Phosphatidylethanolamine (ditetradecanoyl, n-C14:0) + Diphosphate | cytosol | - | - | -
Acyl-(acyl carrier protein):phosphate acyltransferase (C14:1) | H+ + Phosphate + Cis-tetradec-7-enoyl-[acyl-carrier protein] (n-C14:1) → Acyl carrier protein + Tetradecanoyl-phosphate (n-C14:1) | cytosol | - | bin_15_metaspades__6_46 | -
Acylphosphatase (C14:1) | H2O + Tetradecanoyl-phosphate (n-C14:1) → 2 H+ + Phosphate + Tetradecenoate (n-C14:1) | cytosol | - | - | -
2-acyl-glycerophospho-ethanolamine acyltransferase (n-C14:1) | 2-Acyl-sn-glycero-3-phosphoethanolamine (n-C14:1) + ATP + Tetradecenoate (n-C14:1) → AMP + Phosphatidylethanolamine (ditetradec-7-enoyl, n-C14:1) + Diphosphate | cytosol | - | - | -
2-acyl-glycerophospho-glycerol acyltransferase (n-C14:1) | 2-Acyl-sn-glycero-3-phosphoglycerol (n-C14:1) + ATP + Tetradecenoate (n-C14:1) → AMP + Phosphatidylglycerol (ditetradec-7-enoyl, n-C14:1) + Diphosphate | cytosol | - | - | -
Acyl-(acyl carrier protein):phosphate acyltransferase (C16:0) | H+ + Palmitoyl-ACP (n-C16:0ACP) + Phosphate → Acyl carrier protein + Hexadecanoyl-phosphate (n-C16:0) | cytosol | - | bin_15_metaspades__6_46 | -
Acylphosphatase (C16:0) | H2O + Hexadecanoyl-phosphate (n-C16:0) → 2 H+ + Hexadecanoate (n-C16:0) + Phosphate | cytosol | - | - | -
2-acyl-glycerophospho-ethanolamine acyltransferase (n-C16:0) | 2-Acyl-sn-glycero-3-phosphoethanolamine (n-C16:0) + ATP + Hexadecanoate (n-C16:0) → AMP + Phosphatidylethanolamine (dihexadecanoyl, n-C16:0) + Diphosphate | cytosol | 2.3.1.40 | - | -
Acyl-(acyl carrier protein):phosphate acyltransferase (C16:1) | H+ + Cis-hexadec-9-enoyl-[acyl-carrier protein] (n-C16:1) + Phosphate → Acyl carrier protein + Hexadecanoyl-phosphate (n-C16:1) | cytosol | - | bin_15_metaspades__6_46 | -
Acylphosphatase (C16:1) | H2O + Hexadecanoyl-phosphate (n-C16:1) → 2 H+ + Hexadecenoate (n-C16:1) + Phosphate | cytosol | - | - | -
Acyl-(acyl carrier protein):phosphate acyltransferase (C18:0) | H+ + Octadecanoyl-ACP (n-C18:0ACP) + Phosphate → Acyl carrier protein + Octadecanoyl-phosphate (n-C18:0) | cytosol | - | bin_15_metaspades__6_46 | -
Acylphosphatase (C18:0) | H2O + Octadecanoyl-phosphate (n-C18:0) → 2 H+ + Octadecanoate (n-C18:0) + Phosphate | cytosol | - | - | -
Acyl-(acyl carrier protein):phosphate acyltransferase (C18:1) | H+ + Cis-octadec-11-enoyl-[acyl-carrier protein] (n-C18:1) + Phosphate → Acyl carrier protein + Octadecanoyl-phosphate (n-C18:1) | cytosol | - | bin_15_metaspades__6_46 | -
Acylphosphatase (C18:1) | H2O + Octadecanoyl-phosphate (n-C18:1) → 2 H+ + Octadecenoate (n-C18:1) + Phosphate | cytosol | - | - | -
Diacylglycerol kinase (n-C12:0) | 1,2-Diacyl-sn-glycerol (didodecanoyl, n-C12:0) + ATP → ADP + H+ + 1,2-didodecanoyl-sn-glycerol 3-phosphate | cytosol | - | - | -
CDP-diacylglycerol synthetase (n-C12:0) | CTP + H+ + 1,2-didodecanoyl-sn-glycerol 3-phosphate → CDP-1,2-didodecanoylglycerol + Diphosphate | cytosol | 2.7.7.41 | bin_15_metaspades__17_11 | -
Phosphatidylglycerol synthase (n-C12:0) | CDP-1,2-didodecanoylglycerol + Glycerol 3-phosphate → CMP + H+ + Phosphatidylglycerophosphate (didodecanoyl, n-C12:0) | cytosol | 2.7.8.5 | - | -
Phosphatidylglycerol phosphate phosphatase (n-C14:0) | H2O + Phosphatidylglycerophosphate (didodecanoyl, n-C12:0) → Phosphatidylglycerol (didodecanoyl, n-C12:0) + Phosphate | cytosol | 3.1.3.27 | - | -
Diacylglycerol kinase (n-C14:0) | 1,2-Diacyl-sn-glycerol (ditetradecanoyl, n-C14:0) + ATP → ADP + H+ + 1,2-ditetradecanoyl-sn-glycerol 3-phosphate | cytosol | - | - | -
CDP-diacylglycerol synthetase (n-C14:0) | CTP + H+ + 1,2-ditetradecanoyl-sn-glycerol 3-phosphate → CDP-1,2-ditetradecanoylglycerol + Diphosphate | cytosol | 2.7.7.41 | bin_15_metaspades__17_11 | -
Phosphatidylglycerol synthase (n-C14:0) | CDP-1,2-ditetradecanoylglycerol + Glycerol 3-phosphate → CMP + H+ + Phosphatidylglycerophosphate (ditetradecanoyl, n-C14:0) | cytosol | - | - | -
Phosphatidylglycerol phosphate phosphatase (n-C14:0) | H2O + Phosphatidylglycerophosphate (ditetradecanoyl, n-C14:0) → Phosphatidylglycerol (ditetradecanoyl, n-C14:0) + Phosphate | cytosol | - | - | -
Diacylglycerol kinase (n-C16:0) | 1,2-Diacyl-sn-glycerol (dihexadecanoyl, n-C16:0) + ATP → ADP + H+ + 1,2-dihexadecanoyl-sn-glycerol 3-phosphate | cytosol | 2.7.1.107 | - | -
CDP-diacylglycerol synthetase (n-C16:0) | CTP + H+ + 1,2-dihexadecanoyl-sn-glycerol 3-phosphate → CDP-1,2-dihexadecanoylglycerol + Diphosphate | cytosol | 2.7.7.41 | bin_15_metaspades__17_11 | -
Phosphatidylglycerol synthase (n-C16:0) | CDP-1,2-dihexadecanoylglycerol + Glycerol 3-phosphate → CMP + H+ + Phosphatidylglycerophosphate (dihexadecanoyl, n-C16:0) | cytosol | 2.7.8.5 | - | -
Phosphatidylglycerol phosphate phosphatase (n-C16:0) | H2O + Phosphatidylglycerophosphate (dihexadecanoyl, n-C16:0) → Phosphatidylglycerol (dihexadecanoyl, n-C16:0) + Phosphate | cytosol | 3.1.3.27 | - | -
Diacylglycerol kinase (n-C16:1) | 1,2-Diacyl-sn-glycerol (dihexadec-9-enoyl, n-C16:1) + ATP → ADP + H+ + 1,2-dihexadec-9-enoyl-sn-glycerol 3-phosphate | cytosol | - | - | -
CDP-diacylglycerol synthetase (n-C16:1) | CTP + H+ + 1,2-dihexadec-9-enoyl-sn-glycerol 3-phosphate → CDP-1,2-dihexadec-9-enoylglycerol + Diphosphate | cytosol | 2.7.7.41 | bin_15_metaspades__17_11 | -
Phosphatidylglycerol synthase (n-C16:1) | CDP-1,2-dihexadec-9-enoylglycerol + Glycerol 3-phosphate → CMP + H+ + Phosphatidylglycerophosphate (dihexadec-9-enoyl, n-C16:1) | cytosol | 2.7.8.5 | - | -
Phosphatidylglycerol phosphate phosphatase (n-C16:1) | H2O + Phosphatidylglycerophosphate (dihexadec-9-enoyl, n-C16:1) → Phosphatidylglycerol (dihexadec-9-enoyl, n-C16:1) + Phosphate | cytosol | 3.1.3.27 | - | -
Phosphatidylserine syntase (n-C16:1) | CDP-1,2-dihexadec-9-enoylglycerol + L-Serine → CMP + H+ + Phosphatidylserine (dihexadec-9-enoyl, n-C16:1) | cytosol | 2.7.8.8 | - | -
Phosphatidylserine decarboxylase (n-C16:1) | H+ + Phosphatidylserine (dihexadec-9-enoyl, n-C16:1) → CO2 + Phosphatidylethanolamine (dihexadec-9enoyl, n-C16:1) | cytosol | 4.1.1.65 | bin_15_metaspades__1_232 | -
Diacylglycerol kinase (n-C18:0) | 1,2-Diacyl-sn-glycerol (dioctadecanoyl, n-C18:0) + ATP → ADP + H+ + 1,2-dioctadecanoyl-sn-glycerol 3-phosphate | cytosol | - | - | -
CDP-diacylglycerol synthetase (n-C18:0) | CTP + H+ + 1,2-dioctadecanoyl-sn-glycerol 3-phosphate → CDP-1,2-dioctadecanoylglycerol + Diphosphate | cytosol | 2.7.7.41 | bin_15_metaspades__17_11 | -
Phosphatidylglycerol synthase (n-C18:0) | CDP-1,2-dioctadecanoylglycerol + Glycerol 3-phosphate → CMP + H+ + Phosphatidylglycerophosphate (dioctadecanoyl, n-C18:0) | cytosol | 2.7.8.5 | - | -
Phosphatidylglycerol phosphate phosphatase (n-C18:0) | H2O + Phosphatidylglycerophosphate (dioctadecanoyl, n-C18:0) → Phosphatidylglycerol (dioctadecanoyl, n-C18:0) + Phosphate | cytosol | 3.1.3.27 | - | -
Phosphatidylserine syntase (n-C18:0) | CDP-1,2-dioctadecanoylglycerol + L-Serine → CMP + H+ + Phosphatidylserine (dioctadecanoyl, n-C18:0) | cytosol | 2.7.8.8 | - | -
Phosphatidylserine decarboxylase (n-C18:0) | H+ + Phosphatidylserine (dioctadecanoyl, n-C18:0) → CO2 + Phosphatidylethanolamine (dioctadecanoyl, n-C18:0) | cytosol | 4.1.1.65 | bin_15_metaspades__1_232 | -
Diacylglycerol kinase (n-C18:1) | 1,2-Diacyl-sn-glycerol (dioctadec-11-enoyl, n-C18:1) + ATP → ADP + H+ + 1,2-dioctadec-11-enoyl-sn-glycerol 3-phosphate | cytosol | - | - | -
CDP-diacylglycerol synthetase (n-C18:1) | CTP + H+ + 1,2-dioctadec-11-enoyl-sn-glycerol 3-phosphate → CDP-1,2-dioctadec-11-enoylglycerol + Diphosphate | cytosol | 2.7.7.41 | bin_15_metaspades__17_11 | -
Phosphatidylglycerol synthase (n-C18:1) | CDP-1,2-dioctadec-11-enoylglycerol + Glycerol 3-phosphate → CMP + H+ + Phosphatidylglycerophosphate (dioctadec-11-enoyl, n-C18:1) | cytosol | 2.7.8.5 | - | -
Phosphatidylglycerol phosphate phosphatase (n-C18:1) | H2O + Phosphatidylglycerophosphate (dioctadec-11-enoyl, n-C18:1) → Phosphatidylglycerol (dioctadec-11-enoyl, n-C18:1) + Phosphate | cytosol | 3.1.3.27 | - | -
Phosphatidylserine syntase (n-C18:1) | CDP-1,2-dioctadec-11-enoylglycerol + L-Serine → CMP + H+ + Phosphatidylserine (dioctadec-11-enoyl, n-C18:1) | cytosol | 2.7.8.8 | - | -
Phosphatidylserine decarboxylase (n-C18:1) | H+ + Phosphatidylserine (dioctadec-11-enoyl, n-C18:1) → CO2 + Phosphatidylethanolamine (dioctadec-11-enoyl, n-C18:1) | cytosol | 4.1.1.65 | bin_15_metaspades__1_232 | -
Glycerol-3-phosphate acyltransferase (C18:0) | Glycerol 3-phosphate + Octadecanoyl-ACP (n-C18:0ACP) → 1-octadecanoyl-sn-glycerol 3-phosphate + Acyl carrier protein | cytosol | 2.3.1.15 | bin_15_metaspades__6_46 | -
1-octadecanoyl-sn-glycerol 3-phosphate O-acyltransferase (n-C18:0) | 1-octadecanoyl-sn-glycerol 3-phosphate + Octadecanoyl-ACP (n-C18:0ACP) → Acyl carrier protein + 1,2-dioctadecanoyl-sn-glycerol 3-phosphate | cytosol | 2.3.1.51 | - | -
Glycerol-3-phosphate dehydrogenase (NAD) | Glycerol 3-phosphate + Nicotinamide adenine dinucleotide ⇌ Dihydroxyacetone phosphate + H+ + Nicotinamide adenine dinucleotide - reduced | cytosol | 1.1.1.94 | bin_15_metaspades__1_74 | -
Phosphatidylglycerol phosphate phosphatase (periplasm, n-C14:0) | H2O + Phosphatidylglycerophosphate (didodecanoyl, n-C12:0) → Phosphatidylglycerol (didodecanoyl, n-C12:0) + Phosphate | periplasm | 3.1.3.27 | - | -
Cardiolipin synthase (periplasmic, n-C12:0) | 2 Phosphatidylglycerol (didodecanoyl, n-C12:0) ⇌ Cardiolipin (tetradodecanoyl, n-C12:0) + Glycerol | periplasm | - | - | -
Cardiolipin hydrolase (periplasm, n-C12:0) | Cardiolipin (tetradodecanoyl, n-C12:0) + H2O → H+ + 1,2-didodecanoyl-sn-glycerol 3-phosphate + Phosphatidylglycerol (didodecanoyl, n-C12:0) | periplasm | - | - | -
Phosphatidate phosphatase (periplasmic, n-C12:0) | H2O + 1,2-didodecanoyl-sn-glycerol 3-phosphate → 1,2-Diacyl-sn-glycerol (didodecanoyl, n-C12:0) + Phosphate | periplasm | - | - | -
Cardiolipin synthase (periplasmic, n-C14:0) | 2 Phosphatidylglycerol (ditetradecanoyl, n-C14:0) ⇌ Cardiolipin (tetratetradecanoyl, n-C14:0) + Glycerol | periplasm | - | - | -
Cardiolipin hydrolase (periplasm, n-C14:0) | Cardiolipin (tetratetradecanoyl, n-C14:0) + H2O → H+ + 1,2-ditetradecanoyl-sn-glycerol 3-phosphate + Phosphatidylglycerol (ditetradecanoyl, n-C14:0) | periplasm | - | - | -
Phosphatidate phosphatase (periplasmic, n-C14:0) | H2O + 1,2-ditetradecanoyl-sn-glycerol 3-phosphate → 1,2-Diacyl-sn-glycerol (ditetradecanoyl, n-C14:0) + Phosphate | periplasm | - | - | -
Cardiolipin synthase (periplasmic, n-C16:0) | 2 Phosphatidylglycerol (dihexadecanoyl, n-C16:0) ⇌ Cardiolipin (tetrahexadecanoyl, n-C16:0) + Glycerol | periplasm | - | - | -
Cardiolipin hydrolase (periplasm, n-C16:0) | Cardiolipin (tetrahexadecanoyl, n-C16:0) + H2O → H+ + 1,2-dihexadecanoyl-sn-glycerol 3-phosphate + Phosphatidylglycerol (dihexadecanoyl, n-C16:0) | periplasm | - | - | -
Phosphatidate phosphatase (periplasmic, n-C16:0) | H2O + 1,2-dihexadecanoyl-sn-glycerol 3-phosphate → 1,2-Diacyl-sn-glycerol (dihexadecanoyl, n-C16:0) + Phosphate | periplasm | 3.1.3.4 | - | -
Cardiolipin synthase (periplasmic, n-C16:1) | 2 Phosphatidylglycerol (dihexadec-9-enoyl, n-C16:1) ⇌ Cardiolipin (tetrahexadec-9-enoyl, n-C16:1) + Glycerol | periplasm | - | - | -
Cardiolipin hydrolase (periplasm, n-C16:1) | Cardiolipin (tetrahexadec-9-enoyl, n-C16:1) + H2O → H+ + 1,2-dihexadec-9-enoyl-sn-glycerol 3-phosphate + Phosphatidylglycerol (dihexadec-9-enoyl, n-C16:1) | periplasm | - | - | -
Phosphatidate phosphatase (periplasmic, n-C16:1) | H2O + 1,2-dihexadec-9-enoyl-sn-glycerol 3-phosphate → 1,2-Diacyl-sn-glycerol (dihexadec-9-enoyl, n-C16:1) + Phosphate | periplasm | - | - | -
Cardiolipin synthase (periplasmic, n-C18:0) | 2 Phosphatidylglycerol (dioctadecanoyl, n-C18:0) ⇌ Cardiolipin (tetraoctadecanoyl, n-C18:0) + Glycerol | periplasm | - | - | -
Cardiolipin hydrolase (periplasm, n-C18:0) | Cardiolipin (tetraoctadecanoyl, n-C18:0) + H2O → H+ + 1,2-dioctadecanoyl-sn-glycerol 3-phosphate + Phosphatidylglycerol (dioctadecanoyl, n-C18:0) | periplasm | - | - | -
Phosphatidate phosphatase (periplasmic, n-C18:0) | H2O + 1,2-dioctadecanoyl-sn-glycerol 3-phosphate → 1,2-Diacyl-sn-glycerol (dioctadecanoyl, n-C18:0) + Phosphate | periplasm | - | - | -
Cardiolipin synthase (periplasmic, n-C18:1) | 2 Phosphatidylglycerol (dioctadec-11-enoyl, n-C18:1) ⇌ Cardiolipin (tetraoctadec-11-enoyl, n-C18:1) + Glycerol | periplasm | - | - | -
Cardiolipin hydrolase (periplasm, n-C18:1) | Cardiolipin (tetraoctadec-11-enoyl, n-C18:1) + H2O → H+ + 1,2-dioctadec-11-enoyl-sn-glycerol 3-phosphate + Phosphatidylglycerol (dioctadec-11-enoyl, n-C18:1) | periplasm | - | - | -
Phosphatidate phosphatase (periplasmic, n-C18:1) | H2O + 1,2-dioctadec-11-enoyl-sn-glycerol 3-phosphate → 1,2-Diacyl-sn-glycerol (dioctadec-11-enoyl, n-C18:1) + Phosphate | periplasm | - | - | -
Phosphatidylglycerol phosphate phosphatase (periplasm, n-C14:0) | H2O + Phosphatidylglycerophosphate (ditetradecanoyl, n-C14:0) → Phosphatidylglycerol (ditetradecanoyl, n-C14:0) + Phosphate | periplasm | - | - | -
Phosphatidylglycerol phosphate phosphatase (periplasm, n-C16:0) | H2O + Phosphatidylglycerophosphate (dihexadecanoyl, n-C16:0) → Phosphatidylglycerol (dihexadecanoyl, n-C16:0) + Phosphate | periplasm | 3.1.3.27 | - | -
Phosphatidylglycerol phosphate phosphatase (periplasm, n-C16:1) | H2O + Phosphatidylglycerophosphate (dihexadec-9-enoyl, n-C16:1) → Phosphatidylglycerol (dihexadec-9-enoyl, n-C16:1) + Phosphate | periplasm | 3.1.3.27 | - | -
Phosphatidylglycerol phosphate phosphatase (periplasm, n-C18:0) | H2O + Phosphatidylglycerophosphate (dioctadecanoyl, n-C18:0) → Phosphatidylglycerol (dioctadecanoyl, n-C18:0) + Phosphate | periplasm | 3.1.3.27 | - | -
Phosphatidylglycerol phosphate phosphatase (periplasm, n-C18:1) | H2O + Phosphatidylglycerophosphate (dioctadec-11-enoyl, n-C18:1) → Phosphatidylglycerol (dioctadec-11-enoyl, n-C18:1) + Phosphate | periplasm | 3.1.3.27 | - | -
Phospholipase A1 (phosphatidylethanolamine, n-C12:0) (periplasm) | H2O + Phosphatidylethanolamine (didodecanoyl, n-C12:0) → 2-Acyl-sn-glycero-3-phosphoethanolamine (n-C12:0) + Dodecanoate (n-C12:0) + H+ | periplasm | - | - | -
Phospholipase A1 (phosphatidylethanolamine, n-C14:0) (periplasm) | H2O + Phosphatidylethanolamine (ditetradecanoyl, n-C14:0) → 2-Acyl-sn-glycero-3-phosphoethanolamine (n-C14:0) + H+ + Tetradecanoate (n-C14:0) | periplasm | - | - | -
Phospholipase A1 (phosphatidylethanolamine, n-C14:1) (periplasm) | H2O + Phosphatidylethanolamine (ditetradec-7-enoyl, n-C14:1) → 2-Acyl-sn-glycero-3-phosphoethanolamine (n-C14:1) + H+ + Tetradecenoate (n-C14:1) | periplasm | - | - | -
Phospholipase A1 (phosphatidylethanolamine, n-C16:0) (periplasm) | H2O + Phosphatidylethanolamine (dihexadecanoyl, n-C16:0) → 2-Acyl-sn-glycero-3-phosphoethanolamine (n-C16:0) + H+ + Hexadecanoate (n-C16:0) | periplasm | 3.1.1.32 | - | -
Phospholipase A1 (phosphatidylglycerol, n-C14:1) (periplasm) | H2O + Phosphatidylglycerol (ditetradec-7-enoyl, n-C14:1) → 2-Acyl-sn-glycero-3-phosphoglycerol (n-C14:1) + H+ + Tetradecenoate (n-C14:1) | periplasm | - | - | -
Phospholipase A2 (phosphatidylethanolamine, n-C18:0) (periplasm) | H2O + Phosphatidylethanolamine (dioctadecanoyl, n-C18:0) → 1-Acyl-sn-glycero-3-phosphoethanolamine (n-C18:0) + H+ + Octadecanoate (n-C18:0) | periplasm | - | - | -
Lysophospholipase L1 (2-acylglycerophosphoethanolamine, n-C18:0) (periplasm) | 1-Acyl-sn-glycero-3-phosphoethanolamine (n-C18:0) + H2O → Sn-Glycero-3-phosphoethanolamine + H+ + Octadecanoate (n-C18:0) | periplasm | - | - | -